SRR9220429.asm1 (Gibbons-Lab/2021_microbiome_course_data): Aromatic Acid Breakdown
Organism: an organism or community that the file does not name
5 reactions and 10 genes.
The model file names no subsystems; reactions are grouped by the subsystem or pathway that their identifiers have in BiGG, VMH, KEGG or MetaCyc, so a group may be only a fragment of its pathway.

reaction | equation | compartment | EC | gene rule | PMID
3HOXPACt2pp: HPA permease | 3 Hydroxyphenylacetic acid C8H8O3 [periplasm] + H+ [periplasm] => 3 Hydroxyphenylacetic acid C8H8O3 [cytosol] + H+ [cytosol] | several | - | k141_1362_178 | -
3HPAOX: HPA monooxygenase | 3 Hydroxyphenylacetic acid C8H8O3 + H+ + NADH + O2 => 3-4-Dihydroxyphenylacetate + H2O + NAD+ | cytosol | 1.14.13.3, 1.14.14.9 | k141_1362_175 and k141_1362_176 | -
4HALDD: Aldehyde dehydrogenase  4 hydroxyphenylacetaldehyde  NAD | 4-Hydroxyphenylacetaldehyde + H2O + NAD+ <=> 4-Hydroxyphenylacetate + 2 H+ + NADH | cytosol | 1.2.1.53 | k141_1765_58 or k141_2007_149 | -
OPETDC: OPET decarboxylase | 5-Carboxy-2-oxohept-3-enedioate + H+ => 2-Hydroxyhepta-2-4-dienedioate + CO2 | cytosol | - | k141_1362_184 | -
PACt1: Phenylacetic acid transport via outer membrane porin | Phenylacetic acid [extracellular space] <=> Phenylacetic acid [periplasm] | several | - | k141_1765_98 or k141_2090_5 or k141_2280_164 or k141_2643_9 | -